Alanine, aspartate and glutamate metabolism in Clostridium sporogenes ATCC 15579
Subsystem of . (ModelSEED/MicrobiomeNotebooks), a genome-scale metabolic model of Clostridium sporogenes ATCC 15579. It holds 17 reactions and 32 genes.
The model file names no subsystems; reactions are grouped by the subsystem or pathway that their identifiers have in BiGG, VMH, KEGG or MetaCyc, so a group may be only a fragment of its pathway.

1. Carbon-dioxide:ammonia ligase (ADP-forming,carbamate-phosphorylating) (rxn00113_c0), EC 6.3.4.16, 6.3.4.16-
   H2O + 2 ATP + CO2 + NH3 -> 2 ADP + Phosphate + 3 H+ + Carbamoylphosphate  (cytosol)
   Genes: IBJDOL_00780

2. L-Aspartic acid:oxygen oxidoreductase (deaminating) (rxn00262_c0), EC 1.4.3.16, 1.4.3.2
   H2O + O2 + L-Aspartate -> NH3 + H2O2 + Oxaloacetate  (cytosol)
   Genes: IBJDOL_07820

3. L-Aspartate:2-oxoglutarate aminotransferase (rxn00260_c0), EC 2.6.1.1
   2-Oxoglutarate + L-Aspartate <-> L-Glutamate + Oxaloacetate  (cytosol)
   Genes: IBJDOL_02560 or IBJDOL_04560 or IBJDOL_04655 or IBJDOL_04895 or IBJDOL_05420 or IBJDOL_05800 or IBJDOL_09265 or IBJDOL_10415 or IBJDOL_10425 or IBJDOL_10525 or IBJDOL_12120 or IBJDOL_15435 or IBJDOL_16195 or IBJDOL_05420 or IBJDOL_09255

4. L-Alanine:2-oxoglutarate aminotransferase (rxn00191_c0), EC 2.6.1.2
   2-Oxoglutarate + L-Alanine <-> Pyruvate + L-Glutamate  (cytosol)
   Genes: IBJDOL_09265

5. L-Alanine:NAD+ oxidoreductase (deaminating) (rxn00278_c0), EC 1.4.1.1
   H2O + NAD + L-Alanine <-> NADH + NH3 + Pyruvate + H+  (cytosol)
   Genes: IBJDOL_02840

6. L-glutamine:D-fructose-6-phosphate isomerase (deaminating) (rxn00555_c0), EC 2.6.1.16
   L-Glutamine + D-fructose-6-phosphate <-> L-Glutamate + D-Glucosamine phosphate  (cytosol)
   Genes: IBJDOL_17685

7. L-Glutamate:NAD+ oxidoreductase (deaminating) (rxn00182_c0), EC 1.4.1.2, 1.4.1.3, 1.4.1.4
   H2O + NAD + L-Glutamate <-> NADH + NH3 + 2-Oxoglutarate + H+  (cytosol)
   Genes: IBJDOL_09305

8. L-Glutamate:NADP+ oxidoreductase (deaminating) (rxn00184_c0), EC 1.4.1.3, 1.4.1.4
   H2O + NADP + L-Glutamate <-> NADPH + NH3 + 2-Oxoglutarate + H+  (cytosol)
   Genes: IBJDOL_02175

9. L-Glutamate:NADP+ oxidoreductase (transaminating) (rxn00085_c0), EC 1.4.1.13
   NADP + 2 L-Glutamate <-> NADPH + 2-Oxoglutarate + L-Glutamine + H+  (cytosol)
   Genes: IBJDOL_02175

10. L-Glutamine amidohydrolase (rxn00189_c0), EC 3.5.1.2, 3.5.1.38, 6.3.5.4
   H2O + L-Glutamine -> NH3 + L-Glutamate  (cytosol)
   Genes: IBJDOL_02945 and IBJDOL_14090 and IBJDOL_09475 and IBJDOL_09470

11. L-Glutamate:ammonia ligase (ADP-forming) (rxn00187_c0), EC 6.3.1.2
   ATP + NH3 + L-Glutamate -> ADP + Phosphate + L-Glutamine + H+  (cytosol)
   Genes: IBJDOL_18560 or IBJDOL_18560

12. L-glutamate 1-carboxy-lyase (4-aminobutanoate-forming) (rxn00194_c0), EC 4.1.1.15
   L-Glutamate + H+ -> CO2 + GABA  (cytosol)
   Genes: IBJDOL_09870 or IBJDOL_15990

13. 2-(Nomega-L-arginino)succinate arginine-lyase (fumarate-forming) (rxn00802_c0), EC 4.3.2.1
   L-Argininosuccinate <-> L-Arginine + Fumarate  (cytosol)
   Genes: IBJDOL_13435

14. L-Aspartate:ammonia ligase (AMP-forming) (rxn00340_c0), EC 6.3.1.1, 6.3.5.4
   ATP + NH3 + L-Aspartate -> PPi + AMP + 2 H+ + L-Asparagine  (cytosol)
   Genes: IBJDOL_08085

15. L-Asparagine amidohydrolase (rxn00342_c0), EC 3.5.1.1, 3.5.1.38
   H2O + L-Asparagine -> NH3 + L-Aspartate  (cytosol)
   Genes: IBJDOL_12705

16. L-aspartate 4-carboxy-lyase (L-alanine-forming) (rxn00279_c0), EC 4.1.1.12
   L-Aspartate + H+ -> CO2 + L-Alanine  (cytosol)
   Genes: IBJDOL_06205

17. L-Citrulline:L-aspartate ligase (AMP-forming) (rxn01434_c0), EC 6.3.4.5
   ATP + L-Aspartate + Citrulline -> PPi + AMP + 2 H+ + L-Argininosuccinate  (cytosol)
   Genes: IBJDOL_13440